Pathway: Taurine and hypotaurine metabolism - Corynebacterium pseudotuberculosis CIP 52.97
KEGG pathway coi00430
Organism: Corynebacterium pseudotuberculosis CIP 52.97 (Prokaryotes > Bacteria > Actinomycetota > Corynebacterium)
The steps and any description are KEGG's general ones. This genome's genes are matched to them by orthology.
Class: Metabolism > Metabolism of other amino acids

Phosphate acetyltransferase-acetate kinase pathway, acetyl-CoA => acetate (module M00579, complete in this genome):
1. Acetyl-CoA <=> Acetyl phosphate. Acetyl-CoA + Orthophosphate <=> CoA + Acetyl phosphate (R00230, EC 2.3.1.8). Catalysed by phosphate acetyltransferase: CPCIP5297_09495.
2. Acetyl phosphate <=> Acetate. ATP + Acetate <=> ADP + Acetyl phosphate (R00315, EC 2.7.2.1). Catalysed by acetate kinase: CPCIP5297_09490.

Further reactions:
L-Alanine <=> Pyruvate. L-Alanine + NAD+ + H2O <=> Pyruvate + Ammonia + NADH + H+ (R00396, EC 1.4.1.1). Catalysed by alanine dehydrogenase: ald (CPCIP5297_06940).

Modules complete in this genome:
Phosphate acetyltransferase-acetate kinase pathway, acetyl-CoA => acetate (M00579)
